Pathway: Degradation of aromatic compounds - Natrinema longum
KEGG pathway hlo01220
Organism: Natrinema longum (Prokaryotes > Archaea > Methanobacteriota > Natrinema)
The steps and any description are KEGG's general ones. This genome's genes are matched to them by orthology.
Class: Pathway map

Reactions
Catechol => 2-Hydroxymuconate semialdehyde. Catechol + Oxygen <=> 2-Hydroxymuconate semialdehyde (R00816, EC 1.13.11.2). Catalysed by catechol 2,3-dioxygenase: J0X27_00010.
4-Methylcatechol => 2-Hydroxy-5-methyl-cis,cis-muconic semialdehyde. 4-Methylcatechol + Oxygen <=> 2-Hydroxy-5-methyl-cis,cis-muconic semialdehyde (R05295, EC 1.13.11.2). Catalysed by catechol 2,3-dioxygenase: J0X27_00010.
2-Hydroxycyclohexane-1-carbonyl-CoA => 2-Oxocyclohexane-1-carbonyl-CoA. 2-Hydroxycyclohexane-1-carbonyl-CoA + NAD+ <=> 2-Oxocyclohexane-1-carbonyl-CoA + NADH + H+ (R05582, EC 1.1.1.-). Catalysed by 2-hydroxycyclohexanecarboxyl-CoA dehydrogenase: J0X27_08170.
2,3-Dihydroxytoluene => 2-Hydroxy-6-keto-2,4-heptadienoate. 2,3-Dihydroxytoluene + Oxygen <=> 2-Hydroxy-6-keto-2,4-heptadienoate (R04089, EC 1.13.11.2). Catalysed by catechol 2,3-dioxygenase: J0X27_00010.
3-Vinylcatechol => 2-Hydroxy-6-oxoocta-2,4,7-trienoate. 3-Vinylcatechol + Oxygen <=> 2-Hydroxy-6-oxoocta-2,4,7-trienoate (R05404, EC 1.13.11.2). Catalysed by catechol 2,3-dioxygenase: J0X27_00010.
1-Hydroxymethylnaphthalene => 1-Naphthaldehyde. 1-Hydroxymethylnaphthalene + NAD+ <=> 1-Naphthaldehyde + NADH + H+ (R06917, EC 1.1.1.1). Catalysed by alcohol dehydrogenase, propanol-preferring: J0X27_08690, J0X27_17445.
(2-Naphthyl)methanol => 2-Naphthaldehyde. (2-Naphthyl)methanol + NAD+ <=> 2-Naphthaldehyde + NADH + H+ (R06927, EC 1.1.1.1). Catalysed by alcohol dehydrogenase, propanol-preferring: J0X27_08690, J0X27_17445.
